One subsystem of filtered-Reactions.tbl (DriesClose/Validation-PaRMMoSaHN), a genome-scale metabolic model of an organism or community that the file does not name: 4 reactions and 1 gene.

1. rxn03391, EC 2.1.1.201
   S-Adenosyl-L-methionine + 2-Hexaprenyl-6-methoxy-1,4-benzoquinone → H+ + S-Adenosyl-homocysteine + 2-Hexaprenyl-3-methyl-6-methoxy-1,4-benzoquinone  (cytosol)
   Genes: MAHDIM_09405

2. rxn03397_c0, EC 2.1.1.201
   S-Adenosyl-L-methionine + 2-Octaprenyl-6-methoxy-1,4-benzoquinone → H+ + S-Adenosyl-homocysteine + 2-Octaprenyl-3-methyl-6-methoxy-1,4-benzoquinone  (cytosol)
   Genes: MAHDIM_09405

3. 2-Octaprenyl-6-methoxy-benzoquinol methylase, EC 2.1.1.201
   S-Adenosyl-L-methionine + 2-Octaprenyl-6-methoxy-1,4-benzoquinol → H+ + S-Adenosyl-homocysteine + 2-Octaprenyl3-methyl-6-methoxy- 1,4-benzoquinol  (cytosol)
   Genes: MAHDIM_09405

4. R08774, EC 2.1.1.201
   S-Adenosyl-L-methionine + 2-Polyprenyl-6-methoxy-1,4-benzoquinone → H+ + S-Adenosyl-homocysteine + 2-Polyprenyl-3-methyl-6-methoxy-1,4-benzoquinone  (cytosol)
   Genes: MAHDIM_09405

Subsystem: ubiquinol-7 biosynthesis (prokaryotic)